One subsystem of AGORA2 Bdellovibrio bacteriovorus SSB218315, a genome-scale metabolic model of Bdellovibrio bacteriovorus SSB218315, version 2.01: 17 reactions and 15 genes.

1. aconitase (half-reaction A, Citrate hydro-lyase), EC 4.2.1.3
   Citrate <=> cis-Aconitate + H2O  (cytosol)
   Genes: unknown gene and (B9G79_RS03475 or B9G79_RS05435)

2. aconitase (half-reaction B, Isocitrate hydro-lyase), EC 4.2.1.3
   cis-Aconitate + H2O <=> Isocitrate  (cytosol)
   Genes: unknown gene and (B9G79_RS05435 or B9G79_RS03475)

3. isocitrate dehydrogenase NAD, EC 1.1.1.41
   Isocitrate + NAD+ <=> 2-Oxoglutarate + CO2 + NADH  (cytosol)
   Genes: B9G79_RS12465

4. 2-oxoglutarate dehydrogenase, EC 1.2.4.2
   2-Oxoglutarate + H+ + Thiamine diphosphate => 3-Carboxy-1-hydroxypropyl-ThPP + CO2  (cytosol)
   Genes: B9G79_RS05650

5. 3-Carboxy-1-hydroxypropyl-ThPP:lipoamide, EC 1.2.4.2
   3-Carboxy-1-hydroxypropyl-ThPP + lipoamide <=> S-Succinyldihydrolipoamide + Thiamine diphosphate  (cytosol)
   Genes: B9G79_RS05650

6. Oxaloacetate synthase, reversible, EC 2.3.3.1, 2.3.3.3, 4.1.3.7
   Citrate + CoA + H+ <=> Acetyl-CoA + H2O + Oxaloacetate  (cytosol)
   Genes: B9G79_RS15575

7. Malate Dehydrogenase, EC 1.1.1.299, 1.1.1.37
   L-malate + NAD+ <=> H+ + NADH + Oxaloacetate  (cytosol)
   Genes: B9G79_RS13915

8. succinate dehyrdogenase, EC 1.3.99.1
   FADH2 + Ubiquinone-8 <=> FAD + Ubiquinol-8  (cytosol)
   Genes: B9G79_RS00040 and B9G79_RS00035

9. fumarate reductase, EC 1.3.99.1
   Fumarate + Menaquinol 8 => Menaquinone 8 + Succinate  (cytosol)
   Genes: B9G79_RS00040 or (B9G79_RS00035 and B9G79_RS00040)

10. succinate dehydrogenase, EC 1.3.5.2
   FAD + Succinate <=> FADH2 + Fumarate  (cytosol)
   Genes: unknown gene and B9G79_RS00040 and B9G79_RS00035

11. fumarate reductase, EC 1.3.99.1
   2-Demethylmenaquinol 8 + Fumarate => 2-Demethylmenaquinone 8 + Succinate  (cytosol)
   Genes: B9G79_RS00040 or (B9G79_RS00035 and B9G79_RS00040)

12. succinate dehydrogenase (irreversible), EC 1.3.5.2
   Ubiquinone-8 + Succinate => Fumarate + Ubiquinol-8  (cytosol)
   Genes: B9G79_RS00040 or (B9G79_RS00035 and B9G79_RS00040)

13. fumarate reductase, EC 1.3.99.1
   Fumarate + Ubiquinol-8 => Ubiquinone-8 + Succinate  (cytosol)

14. succinyl-CoA synthetase (ADP-forming), EC 6.2.1.5
   ATP + CoA + Succinate <=> ADP + phosphate + Succinyl-CoA  (cytosol)
   Genes: (B9G79_RS00620 or B9G79_RS14030) and B9G79_RS00615

15. succinyl-CoA:enzyme N6-(dihydrolipoyl)lysine S-succinyltransferase, irreversible
   dihydrolipoamide + Succinyl-CoA => S-Succinyldihydrolipoamide + CoA  (cytosol)
   Genes: B9G79_RS05645

16. Fumarase, EC 4.2.1.2
   Fumarate + H2O <=> L-malate  (cytosol)
   Genes: B9G79_RS08370 or B9G79_RS12225

17. malic enzyme (NAD), EC 1.1.1.38
   L-malate + NAD+ => CO2 + NADH + Pyruvate  (cytosol)
   Genes: B9G79_RS05070

Subsystem: Citric acid cycle